reconC (gabrielatof/MCF7-Fn-MetabolicModel): Glycine, serine, alanine and threonine metabolism
Organism: Homo sapiens
8 reactions and 6 genes.

reaction | equation | compartment | EC | gene rule | PMID
CHOLD2m: choline dehydrogenase (FAD acceptor), mitochondrial | FAD + choline -> FADH2(2-) + betaine aldehyde | mitochondrion | 1.1.99.1 | CHDH [HGNC:24288] | 15321791
BETALDHxm: betaine-aldehyde dehydrogenase, mitochondrial | H2O + NAD(1-) + betaine aldehyde -> 2 H+ + NADH(2-) + glycine betaine | mitochondrion | 1.2.1.8 | - | 15321791
GHMT2r: glycine hydroxymethyltransferase, reversible | (6S)-5,6,7,8-tetrahydrofolate(2-) + L-serine <-> H2O + glycine + (6R)-5,10-methylenetetrahydrofolate(2-) | cytoplasm | 2.1.2.1 | SHMT1 [HGNC:10850] | 8505317, 8611185, 9038835
GNMT: glycine N-methyltransferase | S-adenosyl-L-methionine + glycine -> H+ + S-adenosyl-L-homocysteine + sarcosine | cytoplasm | 2.1.1.20 | GNMT [HGNC:4415] | 10843803, 11810299
GLYOp: glycine oxidase, perixosomal | dioxygen + H2O + glycine -> hydrogen peroxide + glyoxylate + ammonium | peroxisome | 1.4.3.19, 1.4.3.3 | - | 9038835
THRD_L: L-threonine deaminase | L-threonine -> ammonium + 2-oxobutanoate | cytoplasm | 4.3.1.19 | SDS [HGNC:10691] or SDSL [HGNC:30404] | 12361482
OBDHc: 2-Oxobutanoate dehydrogenase, cytosolic | NAD(1-) + 2-oxobutanoate + coenzyme A(4-) -> NADH(2-) + CO2 + propionyl-CoA(4-) | cytoplasm | 1.2.7.2 | - | -
r0160: L-Serine:pyruvate aminotransferase Glycine, serine and threonine metabolism EC:2.6.1.51 | pyruvate + L-serine -> L-alanine + 3-hydroxypyruvate | cytoplasm | 2.6.1.51 | AGXT [HGNC:341] | 10347152, 6469715

Genes: CHDH, SHMT1, GNMT, SDS, SDSL, AGXT